Psychrobacter_sp__S10_bc08__testmultiplegenomes_RAST_fbamodel_SEED_model (TheMEMOLab/SalmonMicrobialGenomeAtlas_SMGA): Glycine, serine and threonine metabolism
Organism: Psychrobacter sp.
24 reactions and 29 genes.
The model file names no subsystems; reactions are grouped by the subsystem or pathway that their identifiers have in BiGG, VMH, KEGG or MetaCyc, so a group may be only a fragment of its pathway.

1. ATP:L-aspartate 4-phosphotransferase (rxn00337_c0), EC 2.7.2.4
   ATP + L-Aspartate <=> ADP + 4-Phospho-L-aspartate  (cytosol_0)
   Genes: Psychrobacter_sp._S10_bc08__testmultiplegenomes.RAST.CDS.2757

2. L-Aspartate-4-semialdehyde:NADP+ oxidoreductase (phosphorylating) (rxn01643_c0), EC 1.2.1.11
   NADPH + H+ + 4-Phospho-L-aspartate => NADP + Phosphate + L-Aspartate4-semialdehyde  (cytosol_0)
   Genes: Psychrobacter_sp._S10_bc08__testmultiplegenomes.RAST.CDS.2825

3. L-Homoserine:NAD+ oxidoreductase (rxn01301_c0), EC 1.1.1.3
   NAD + L-Homoserine <=> NADH + H+ + L-Aspartate4-semialdehyde  (cytosol_0)
   Genes: Psychrobacter_sp._S10_bc08__testmultiplegenomes.RAST.CDS.482

4. L-Homoserine:NADP+ oxidoreductase (rxn01302_c0), EC 1.1.1.3
   NADP + L-Homoserine <=> NADPH + H+ + L-Aspartate4-semialdehyde  (cytosol_0)
   Genes: Psychrobacter_sp._S10_bc08__testmultiplegenomes.RAST.CDS.482

5. ATP:(R)-glycerate 3-phosphotransferase (rxn01102_c0), EC 2.7.1.31
   ATP + Glycerate => ADP + H+ + 3-Phosphoglycerate  (cytosol_0)
   Genes: Psychrobacter_sp._S10_bc08__testmultiplegenomes.RAST.CDS.2677

6. 3-Phospho-D-glycerate:NAD+ 2-oxidoreductase (rxn01101_c0), EC 1.1.1.95
   NAD + 3-Phosphoglycerate <=> NADH + H+ + 3-Phosphonooxypyruvate  (cytosol_0)
   Genes: Psychrobacter_sp._S10_bc08__testmultiplegenomes.RAST.CDS.1014 or Psychrobacter_sp._S10_bc08__testmultiplegenomes.RAST.CDS.328

7. Aminoacetone:oxygen oxidoreductase(deaminating)(flavin-containing) (rxn01833_c0), EC 1.4.3.21, 1.4.3.4
   H2O + O2 + Aminoacetone => NH3 + H2O2 + 2-Oxopropanal  (cytosol_0)
   Genes: Psychrobacter_sp._S10_bc08__testmultiplegenomes.RAST.CDS.1756

8. ATP:L-homoserine O-phosphotransferase (rxn01300_c0), EC 2.7.1.39
   ATP + L-Homoserine => ADP + H+ + O-Phospho-L-homoserine  (cytosol_0)
   Genes: Psychrobacter_sp._S10_bc08__testmultiplegenomes.RAST.CDS.918

9. O phospho L homoserine phosphate lyase adding waterL threonine forming (rxn01069_c0), EC 4.2.3.1, 4.2.99.2
   H2O + O-Phospho-L-homoserine => Phosphate + L-Threonine  (cytosol_0)
   Genes: Psychrobacter_sp._S10_bc08__testmultiplegenomes.RAST.CDS.827

10. L threonine ammonia lyase 2 oxobutanoate forming (rxn00737_c0), EC 4.3.1.19
   L-Threonine => NH3 + 2-Oxobutyrate  (cytosol_0)
   Genes: Psychrobacter_sp._S10_bc08__testmultiplegenomes.RAST.CDS.2137

11. L-Threonine:NAD+ oxidoreductase (rxn01068_c0), EC 1.1.1.103
   NAD + L-Threonine <=> NADH + H+ + L-2-Amino-acetoacetate  (cytosol_0)
   Genes: Psychrobacter_sp._S10_bc08__testmultiplegenomes.RAST.CDS.558

12. O phospho L serine phosphohydrolase (rxn00420_c0), EC 3.1.3.3
   H2O + phosphoserine => Phosphate + L-Serine  (cytosol_0)
   Genes: Psychrobacter_sp._S10_bc08__testmultiplegenomes.RAST.CDS.1891 or Psychrobacter_sp._S10_bc08__testmultiplegenomes.RAST.CDS.1176

13. L-serine ammonia-lyase (rxn00165_c0), EC 4.2.1.13, 4.3.1.17, 4.3.1.19
   L-Serine => NH3 + Pyruvate  (cytosol_0)
   Genes: (Psychrobacter_sp._S10_bc08__testmultiplegenomes.RAST.CDS.2465 and Psychrobacter_sp._S10_bc08__testmultiplegenomes.RAST.CDS.2465) or Psychrobacter_sp._S10_bc08__testmultiplegenomes.RAST.CDS.2137

14. 5,10-Methylenetetrahydrofolate:glycine hydroxymethyltransferase (rxn00692_c0), EC 2.1.2.1
   H2O + Glycine + 5-10-Methylenetetrahydrofolate <=> L-Serine + Tetrahydrofolate  (cytosol_0)
   Genes: Psychrobacter_sp._S10_bc08__testmultiplegenomes.RAST.CDS.437

15. L serine hydro lyase adding 1 C indol 3 ylglycerol 3 phosphate L tryptophan and glyceraldehyde 3 phosphate forming (rxn01964_c0), EC 4.2.1.20
   L-Serine + Indoleglycerol phosphate => H2O + L-Tryptophan + Glyceraldehyde3-phosphate  (cytosol_0)
   Genes: Psychrobacter_sp._S10_bc08__testmultiplegenomes.RAST.CDS.206 and Psychrobacter_sp._S10_bc08__testmultiplegenomes.RAST.CDS.208

16. S aminomethyldihydrolipoylprotein 6S tetrahydrofolate aminomethyltransferase ammonia forming (rxn06600_c0), EC 2.1.2.10
   Tetrahydrofolate + S-Aminomethyldihydrolipoylprotein => NH3 + 5-10-Methylenetetrahydrofolate + Dihydrolipolprotein  (cytosol_0)
   Genes: Psychrobacter_sp._S10_bc08__testmultiplegenomes.RAST.CDS.1849 and Psychrobacter_sp._S10_bc08__testmultiplegenomes.RAST.CDS.1850

17. dihydrolipoylprotein:NAD+ oxidoreductase (rxn06493_c0), EC 1.8.1.4
   NAD + Dihydrolipolprotein <=> NADH + H+ + Lipoylprotein  (cytosol_0)
   Genes: Psychrobacter_sp._S10_bc08__testmultiplegenomes.RAST.CDS.1812

18. glycine lipoylprotein oxidoreductase decarboxylating and acceptor aminomethylating (rxn06377_c0), EC 1.4.4.2
   Glycine + H+ + Lipoylprotein => CO2 + S-Aminomethyldihydrolipoylprotein  (cytosol_0)
   Genes: Psychrobacter_sp._S10_bc08__testmultiplegenomes.RAST.CDS.1847

19. choline dehydrogenase (rxn10770_c0), EC 1.1.1.1
   NAD + Choline <=> NADH + H+ + Betaine aldehyde  (cytosol_0)
   Genes: Psychrobacter_sp._S10_bc08__testmultiplegenomes.RAST.CDS.1541 or (Psychrobacter_sp._S10_bc08__testmultiplegenomes.RAST.CDS.2178 or Psychrobacter_sp._S10_bc08__testmultiplegenomes.RAST.CDS.1672 or Psychrobacter_sp._S10_bc08__testmultiplegenomes.RAST.CDS.1595 or Psychrobacter_sp._S10_bc08__testmultiplegenomes.RAST.CDS.900)

20. p-cumic alcohol:NAD+ oxidoreductase (rxn01867_c0), EC 1.2.1.8
   H2O + NAD + Betaine aldehyde => NADH + 2 H+ + BET  (cytosol_0)
   Genes: Psychrobacter_sp._S10_bc08__testmultiplegenomes.RAST.CDS.1540

21. p-Cumic alcohol:NADP+ oxidoreductase (rxn01868_c0), EC 1.2.1.8
   H2O + NADP + Betaine aldehyde => NADPH + 2 H+ + BET  (cytosol_0)
   Genes: Psychrobacter_sp._S10_bc08__testmultiplegenomes.RAST.CDS.1540

22. Acetyl CoA glycine C acetyltransferase (rxn00274_c0), EC 2.3.1.29
   Acetyl-CoA + Glycine => CoA + L-2-Amino-acetoacetate  (cytosol_0)
   Genes: Psychrobacter_sp._S10_bc08__testmultiplegenomes.RAST.CDS.557

23. 3-Phosphoserine:2-oxoglutarate aminotransferase (rxn02914_c0), EC 2.6.1.52
   2-Oxoglutarate + phosphoserine => L-Glutamate + 3-Phosphonooxypyruvate  (cytosol_0)
   Genes: Psychrobacter_sp._S10_bc08__testmultiplegenomes.RAST.CDS.2171

24. Succinyl-CoA:glycine C-succinyl-transferase(decarboxylating) (rxn00599_c0), EC 2.3.1.37
   H+ + Succinyl-CoA + Glycine => CO2 + 5-Aminolevulinate + CoA  (cytosol_0)
   Genes: unknown gene

Genes: Psychrobacter_sp._S10_bc08__testmultiplegenomes.RAST.CDS.1812, Psychrobacter_sp._S10_bc08__testmultiplegenomes.RAST.CDS.1540, Psychrobacter_sp._S10_bc08__testmultiplegenomes.RAST.CDS.2465, Psychrobacter_sp._S10_bc08__testmultiplegenomes.RAST.CDS.2137, Psychrobacter_sp._S10_bc08__testmultiplegenomes.RAST.CDS.2757, Psychrobacter_sp._S10_bc08__testmultiplegenomes.RAST.CDS.2677, Psychrobacter_sp._S10_bc08__testmultiplegenomes.RAST.CDS.437, Psychrobacter_sp._S10_bc08__testmultiplegenomes.RAST.CDS.1756, Psychrobacter_sp._S10_bc08__testmultiplegenomes.RAST.CDS.482, Psychrobacter_sp._S10_bc08__testmultiplegenomes.RAST.CDS.2825, Psychrobacter_sp._S10_bc08__testmultiplegenomes.RAST.CDS.918, Psychrobacter_sp._S10_bc08__testmultiplegenomes.RAST.CDS.1891, Psychrobacter_sp._S10_bc08__testmultiplegenomes.RAST.CDS.1176, Psychrobacter_sp._S10_bc08__testmultiplegenomes.RAST.CDS.827, Psychrobacter_sp._S10_bc08__testmultiplegenomes.RAST.CDS.1847, Psychrobacter_sp._S10_bc08__testmultiplegenomes.RAST.CDS.1014, Psychrobacter_sp._S10_bc08__testmultiplegenomes.RAST.CDS.328, Psychrobacter_sp._S10_bc08__testmultiplegenomes.RAST.CDS.1849, Psychrobacter_sp._S10_bc08__testmultiplegenomes.RAST.CDS.1850, Psychrobacter_sp._S10_bc08__testmultiplegenomes.RAST.CDS.558, Psychrobacter_sp._S10_bc08__testmultiplegenomes.RAST.CDS.1541, Psychrobacter_sp._S10_bc08__testmultiplegenomes.RAST.CDS.2178, Psychrobacter_sp._S10_bc08__testmultiplegenomes.RAST.CDS.1672, Psychrobacter_sp._S10_bc08__testmultiplegenomes.RAST.CDS.1595, Psychrobacter_sp._S10_bc08__testmultiplegenomes.RAST.CDS.900, Psychrobacter_sp._S10_bc08__testmultiplegenomes.RAST.CDS.206, Psychrobacter_sp._S10_bc08__testmultiplegenomes.RAST.CDS.208, Psychrobacter_sp._S10_bc08__testmultiplegenomes.RAST.CDS.557, Psychrobacter_sp._S10_bc08__testmultiplegenomes.RAST.CDS.2171